Cardiolipin Biosynthesis CL(10:0/14:0/20:1(13Z)/22:1(9Z)) (SMP0003421, PW004219)

Organism: Saccharomyces cerevisiae
Category: Metabolite Pathway / Metabolic

Summary
The biosynthesis of cardiolipin (CL) begins in the endoplasmic reticulum. Glycerone phosphate interacts with an NADPH resulting in the release of NADP and glycerol 3-phosphate. Glycerol 3-phosphate reacts with glycerol-3-phosphate O-acyltransferase resulting in the release of 1-acyl-sn-glycerol 3-phosphate (lysophosphatidic acid or LysoPA). The resulting compound reacts with an acyl-CoA via lysophosphatidate acyltransferase, resulting in the release of a phosphatidic acid (PA or 1,2-diacyl-sn-glycerol 3-phosphate). Phosphatidic acid is transported to the mitochondrial outer membrane. Once in, it gets transported into the mitochondrial inner membrane. The phosphatidic acid reacts with cytidine triphosphate through a phosphatidate cytidyltransferase resulting in the release of a CDP-diacylglycerol (CDP-DG). The resulting compound reacts with a glycerol 3-phosphate through a CDP-diacylglycerol-glycerol-3-phosphate 3-phosphatidyltransferase resulting in the release of cytidine monophosphate and phosphatidylglycerophosphate (PGP). PGP reacts with phosphatidylglycerophosphatase GEP4 resulting in the release of phosphatidylglycerol (PG). PG reacts with a CDP-DG through a cardiolipin synthase resulting in the release of CL and cytidine monophosphate. Cardiolipin remodelling begins with the removal of an acyl chain to form 1-monolysocardiolipin (1-MLCL) via the lipase Cld1p. This is followed by the enzyme Taz1p transferring an acyl chain from a phospholipid (e.g. phosphatidylcholine) to reform cardiolipin.

Reactions
1. Hydrogen Ion + Glycerone phosphate + NADPH => NADP + Glycerol 3-phosphate
2. (2E)-Hexadecenoyl-CoA + Glycerol 3-phosphate => Coenzyme A + 1-palmitoylglycerol 3-phosphate; catalyst: Glycerol-3-phosphate O-acyltransferase (GPT2, SCT1)
3. Palmityl-CoA + 1-palmitoylglycerol 3-phosphate => Coenzyme A + PA(10:0/14:0); catalyst: oleoyl-CoA: lysophosphatidate acyltransferase (LOA1, ALE1, TGL4, SLC1, TGL5)
4. Transport: PA(10:0/14:0) [Mitochondrial Outer Membrane] => PA(10:0/14:0) [Inner Membrane]; transporter: Ups1/Mdm35p heterodimer (UPS1, MDM35)
5. Transport: PA(10:0/14:0) [Endoplasmic Reticulum] => PA(10:0/14:0) [Mitochondrial Outer Membrane]; transporter: ERMES COMPLEX (MMM1, MDM12, MDM10, MDM34)
6. PA(10:0/14:0) + Cytidine triphosphate + Hydrogen Ion => CDP-DG(10:0/14:0) + Pyrophosphate; catalyst: Phosphatidate cytidylyltransferase (CDS1, TAM41); EC 2.7.7.41
7. CDP-DG(10:0/14:0) + Glycerol 3-phosphate => Cytidine monophosphate + PGP(16:0/16:0) + Hydrogen Ion; catalyst: CDP-diacylglycerol--glycerol-3-phosphate 3-phosphatidyltransferase (PGS1); EC 2.7.8.5
8. Water + PGP(16:0/16:0) => PG(16:0/16:0) + Phosphate; catalyst: Phosphatidylglycerophosphatase GEP4, mitochondrial (GEP4); EC 3.1.3.27
9. PG(16:0/16:0) + CDP-DG(20:1(13Z)/22:1(9Z)) => Cytidine monophosphate + Hydrogen Ion + CL(10:0/14:0/20:1(13Z)/22:1(9Z)); catalyst: Cardiolipin synthase (CMP-forming) (CRD1); EC 2.7.8.41
10. CL(10:0/14:0/20:1(13Z)/22:1(9Z)) => CL(10:0/14:0/20:1(13Z)/22:1(9Z)) (the change is not specified)
11. CL(10:0/14:0/20:1(13Z)/22:1(9Z)) => 1-MLCL(0:0/10:0/14:0/20:1(13Z)); catalyst: lipase Cldp1 (CENPK1137D_3078)
12. 1-MLCL(0:0/10:0/14:0/20:1(13Z)) => 2-MLCL(16:0/16:0/16:0/0:0)
13. 2-MLCL(16:0/16:0/16:0/0:0) => 2-MLCL(16:0/16:0/16:0/0:0) (the change is not specified)
14. 2-MLCL(16:0/16:0/16:0/0:0) => CL(10:0/14:0/20:1(13Z)/22:1(9Z)); catalyst: transacylase Taz1p (CENPK1137D_1833)

Proteins
Glycerol-3-phosphate O-acyltransferase 2 (GPT2, P36148); Glycerol-3-phosphate O-acyltransferase 1 (SCT1, P32784); acyl-CoA:lyso-phospholipid acyltransferase (ALE1, Q08548); Probable 1-acyl-sn-glycerol-3-phosphate acyltransferase (SLC1, P33333); Lipase 4 (TGL4, P36165); Lysophosphatidic acid:oleoyl-CoA acyltransferase 1 (LOA1, Q06508); Lipase 5 (TGL5, Q12043); CDP-diacylglycerol--glycerol-3-phosphate 3-phosphatidyltransferase (PGS1, P25578); Phosphatidate cytidylyltransferase, mitochondrial (TAM41, P53230); Phosphatidylglycerophosphatase GEP4, mitochondrial (GEP4, P38812); Protein UPS1, mitochondrial (UPS1, Q05776); Mitochondrial distribution and morphology protein 34 (MDM34, P53083); Phosphatidate cytidylyltransferase (CDS1, P38221); Mitochondrial distribution and morphology protein 35 (MDM35, O60200); Maintenance of mitochondrial morphology protein 1 (MMM1, P41800); Mitochondrial distribution and morphology protein 10 (MDM10, P18409); Mitochondrial distribution and morphology protein 12 (MDM12, Q92328); Cardiolipin synthase (CMP-forming) (CRD1, Q07560); lipase Cldp1 (CENPK1137D_3078, N1P9W4); transacylase Taz1p (CENPK1137D_1833, N1NWI7)

Metabolites
(2E)-Hexadecenoyl-CoA; 1-MLCL(0:0/10:0/14:0/20:1(13Z)); 1-palmitoylglycerol 3-phosphate; 2-MLCL(16:0/16:0/16:0/0:0); CDP-DG(10:0/14:0); CDP-DG(20:1(13Z)/22:1(9Z)); CL(10:0/14:0/20:1(13Z)/22:1(9Z)); Coenzyme A; Cytidine monophosphate; Cytidine triphosphate; Glycerol 3-phosphate; Glycerone phosphate; Hydrogen Ion; NADP; NADPH; PA(10:0/14:0); PG(16:0/16:0); PGP(16:0/16:0); Palmityl-CoA; Phosphate; Pyrophosphate; Water

References
PMID 8196651, PMID 7961476, PMID 15210723, PMID 7476212, PMID 8789261, PMID 9169874, PMID 11544256, PMID 8196765, PMID 24374639, PMID 7608137, PMID 1332308, PMID 8972579, PMID 8203164